One subsystem of filtered-Reactions.tbl (DriesClose/Validation-PaRMMoSaHN), a genome-scale metabolic model of an organism or community that the file does not name: 3 reactions and 4 genes.

- H+ + NADPH + trdox → NADP + trdrd in the cytosol. NADPH:oxidized-thioredoxin oxidoreductase (EC 1.8.1.9, 1.6.4.5), encoded by NOEMGP_06535 or NOEMGP_10570 or NOEMGP_16040 or NOEMGP_18875.
- NADPH + S-Glutathionyl-L-cysteine → GSH + NADP + L-Cysteine in the cytosol. L-cysteine,glutathione:NADP+ oxidoreductase (disulfide-forming) (EC 1.8.1.9, 1.6.4.5), encoded by NOEMGP_06535 or NOEMGP_10570 or NOEMGP_16040 or NOEMGP_18875.
- 2 H+ + 2 NADPH + Methylselenic acid → 2 H2O + 2 NADP + Methaneselenol in the cytosol. methaneselenol:NADP+ oxidoreductase (EC 1.8.1.9, 1.6.4.5), encoded by NOEMGP_06535 or NOEMGP_10570 or NOEMGP_16040 or NOEMGP_18875.

Genes: NOEMGP_06535, NOEMGP_10570, NOEMGP_16040, NOEMGP_18875

Subsystem: thioredoxin pathway